Porphyrin and chlorophyll metabolism in Bacillus subtilis
Subsystem of 1423.0 (lanl/friendlyNets), a genome-scale metabolic model of Bacillus subtilis. It holds 24 reactions and 18 genes.
The model file names no subsystems; reactions are grouped by the subsystem or pathway that their identifiers have in BiGG, VMH, KEGG or MetaCyc, so a group may be only a fragment of its pathway.

- UroporphyrinogenI + 4 H+ => CoproporphyrinogenI + 4 CO2 in the cytosol. Uroporphyrinogen I carboxy-lyase (EC 4.1.1.37), encoded by WP_009966929.1.
- Cob(I)yrinate diamide + ATP + H+ => Triphosphate + Adenosyl cobyrinate diamide in the cytosol. ATP:cob(I)yrinic acid-a,c-diamide Cobeta-adenosyltransferase (EC 2.5.1.17), encoded by WP_033884696.1.
- 2 5-Aminolevulinate => 2 H2O + H+ + Porphobilinogen in the cytosol. 5-aminolevulinate hydro-lyase (adding 5-aminolevulinate and cyclizing; porphobilinogen-forming) (EC 4.2.1.24), encoded by WP_015483525.1.
- 4 Porphobilinogen + H2O => Hydroxymethylbilane + 4 NH3 in the cytosol. porphobilinogen:(4-[2-carboxyethyl]-3-[carboxymethyl]pyrrol-2-yl)methyltransferase (hydrolysing) (EC 2.5.1.61, 4.3.1.8), encoded by WP_010886587.1.
- Hydroxymethylbilane <=> UroporphyrinogenIII + H2O in the cytosol. Hydroxymethylbilane hydro-lyase(cyclizing) (EC 4.2.1.75), encoded by WP_264099098.1 or WP_080479505.1 or WP_256683365.1.
- 4 H+ + UroporphyrinogenIII => CoproporphyrinogenIII + 4 CO2 in the cytosol. Uroporphyrinogen-III carboxy-lyase (EC 4.1.1.37), encoded by WP_009966929.1.
- Precorrin 2 + NAD <=> Sirohydrochlorin + NADH + 2 H+ in the cytosol. S-Adenosyl-L-methionine:uroporphyrin-III C-methyltransferase (EC 1.3.1.76), encoded by WP_003232091.1.
- Siroheme + 2 H+ <=> Sirohydrochlorin + Fe2+ in the cytosol. S-Adenosyl-L-methionine:uroporphyrin-III C-methyltransferase (EC 4.99.1.4), encoded by WP_015252119.1.
- Protoporphyrin + Fe2+ <=> Heme + 2 H+ in the cytosol. protoheme ferro-lyase (protoporphyrin-forming) (EC 4.99.1.1), encoded by WP_063334857.1.
- Heme + Farnesyldiphosphate + H2O => hemeO + PPi + H+ in the cytosol. protoheme IX farnesyltransferase (EC 2.5.1.-), encoded by WP_003232250.1 or WP_003232818.1.
- 5-Aminolevulinate <=> L-Glutamate1-semialdehyde in the cytosol. (S)-4-Amino-5-oxopentanoate 4,5-aminomutase (EC 5.4.3.8), encoded by WP_003233535.1 or WP_015384279.1.
- NADPH + H+ + L-Glutamyl-tRNA-Glu <=> NADP + L-Glutamate1-semialdehyde + tRNA-Glu in the cytosol. L-glutamate-semialdehyde: NADP+ oxidoreductase(L-glutamyl-tRNA(Glu)-forming) (EC 1.2.1.70), encoded by WP_004399038.1.
- tRNA-Glu + ATP + L-Glutamate => L-Glutamyl-tRNA-Glu + PPi + AMP + H+ in the cytosol. L-Glutamate:tRNA(Glu) ligase (AMP-forming) (EC 6.1.1.17, 6.1.1.24), encoded by WP_004399675.1 or WP_004399675.1.
- Cobinamide + ATP + H+ => Adenosyl cobinamide + Triphosphate in the cytosol. ATP:cobinamide Cobeta-adenosyltransferase (EC 2.5.1.17), encoded by WP_033884696.1.
- 1-Aminopropan-2-ol + Adenosylcobyric acid <=> H2O + Adenosyl cobinamide in the cytosol. adenosylcobinamide amidohydrolase (EC 3.5.1.90), encoded by WP_167408513.1.
- ATP + Adenosyl cobinamide => Adenosyl cobinamide phosphate + ADP + H+ in the cytosol. Adenosyl cobinamide kinase (EC 2.7.1.156), no gene assigned.
- GTP + Adenosyl cobinamide phosphate => Adenosylcobinamide-GDP + PPi + H+ in the cytosol. Adenosyl cobinamide phosphate guanyltransferase (EC 2.7.7.62), no gene assigned.
- alpha-Ribazole + Adenosylcobinamide-GDP => H+ + GMP + Calomide in the cytosol. Adenosylcobalamin 5'-phosphate synthase (EC 2.7.8.26), no gene assigned.
- 2 ProtoporphyrinogenIX + 3 O2 => 2 Protoporphyrin + 6 H2O in the cytosol. Protoporphyrinogen-IX:oxygen oxidoreductase (EC 1.3.3.4), encoded by WP_003245394.1.
- 3 O2 + ProtoporphyrinogenIX <=> 3 H2O2 + Protoporphyrin in the cytosol. protoporphyrinogen oxidase (EC 1.3.3.4), encoded by WP_003245394.1.
- ATP + Cbl => Calomide + Triphosphate in the cytosol. ATP:cob(I)alamin Co-beta-adenosyltransferase (EC 2.5.1.17), encoded by WP_033884696.1.
- Nicotinate ribonucleotide + Dimethylbenzimidazole => H+ + Niacin + alpha-Ribazole 5'-phosphate in the cytosol. Nicotinate-nucleotide:dimethylbenzimidazole phospho-D-ribosyltransferase (EC 2.4.2.21), no gene assigned.
- alpha-Ribazole 5'-phosphate + H2O => alpha-Ribazole + Phosphate in the cytosol. alpha-ribazole 5-phosphate phosphatase (EC 3.1.3.73), no gene assigned.
- 7(1)-Hydroxychlorophyll a + NADP => Chlorophyll b + NADPH + H+ in the cytosol. 7(1)-hydroxychlorophyll-a:NADP+ oxidoreductase (EC 1.1.1.294), no gene assigned.